A KEGG organism pathway
Organism: Acidovorax carolinensis P4 (Prokaryotes > Bacteria > Betaproteobacteria > Acidovorax)
Derived from the reference map by orthology, which does not show that the pathway is active here.
Only part of this genome's gene assignments is listed here.

[Reactions]
  (R)-2-Methylmalate <=> 2-Methylmaleate. (R)-2-Methylmalate <=> 2-Methylmaleate + H2O (R03896, EC 4.2.1.35). Catalysed by 3-isopropylmalate/(R)-2-methylmalate dehydratase small subunit: CBP36_14225.
  2-Methylmaleate <=> D-erythro-3-Methylmalate. 2-Methylmaleate + H2O <=> D-erythro-3-Methylmalate (R03898, EC 4.2.1.35). Catalysed by 3-isopropylmalate/(R)-2-methylmalate dehydratase small subunit: CBP36_14225.
  D-erythro-3-Methylmalate <=> 2-Oxobutanoate. 2-Oxobutanoate + CO2 + NADH + H+ <=> D-erythro-3-Methylmalate + NAD+ (R00994, EC 1.1.1.85). Catalysed by 3-isopropylmalate dehydrogenase: CBP36_14230.
  Pyruvate => Parapyruvate. Parapyruvate <=> 2 Pyruvate (R00008, EC 4.1.3.17). Catalysed by 4-hydroxy-4-methyl-2-oxoglutarate aldolase: CBP36_20270.
  Pyruvate => (S)-2-Acetolactate. (S)-2-Acetolactate + CO2 <=> 2 Pyruvate (R00226, EC 2.2.1.6). Catalysed by acetolactate synthase I/II/III large subunit: CBP36_04665, CBP36_12560, CBP36_14465; acetolactate synthase I/III small subunit: CBP36_12555.
  Itaconate <=> Itaconyl-CoA. ATP + Itaconate + CoA <=> ADP + Orthophosphate + Itaconyl-CoA (R02404, EC 6.2.1.5). Catalysed by succinyl-CoA synthetase alpha subunit: CBP36_18720; succinyl-CoA synthetase beta subunit: CBP36_18725.
  Itaconyl-CoA <=> Itaconate. Succinyl-CoA + Itaconate <=> Succinate + Itaconyl-CoA (R02407, EC 2.8.3.-). Catalysed by itaconate CoA-transferase: CBP36_00665.
  (S)-2-Methylmalate <=> (3S)-Citramalyl-CoA. Succinyl-CoA + (S)-2-Methylmalate <=> Succinate + (3S)-Citramalyl-CoA (R03154, EC 2.8.3.22). Catalysed by itaconate CoA-transferase: CBP36_00665.

This pathway is C5-Branched dibasic acid metabolism - Acidovorax carolinensis P4.
KEGG pathway acip00660
Class: Metabolism > Carbohydrate metabolism
